Quorum sensing - Psychrobacter sp. G
KEGG pathway pso02024
Organism: Psychrobacter sp. G (Prokaryotes > Bacteria > other Gammaproteobacteria > Psychrobacter)
The steps and any description are KEGG's general ones. This genome's genes are matched to them by orthology.
Class: Cellular Processes > Cellular community - prokaryotes

## Interactions and regulation (reference wiring, genes placed by orthology)
  PSYCG_00010 [qseC] activates PSYCG_00005 [qseB] and PSYCG_03960 [kdpE] by phosphorylation.
  Succinate semialdehyde inhibits PSYCG_04570 [blcR].

## Genes
  PSYCG_07820: RNA-binding protein [K03666]
  PSYCG_10465: anthranilate synthase [K01657; EC 4.1.3.27]
  PSYCG_07550: anthranilate synthase subunit II [K01658; EC 4.1.3.27]
  PSYCG_10470: anthranilate synthase subunit II [K01658; EC 4.1.3.27]
  PSYCG_07895: phospho-2-dehydro-3-deoxyheptonate aldolase [K01626; EC 2.5.1.54]
  PSYCG_00010: histidine kinase [K07645; EC 2.7.13.3]
  PSYCG_00005: transcriptional regulator [K07666]
  PSYCG_03960: transcriptional regulator [K07667]
  PSYCG_04570: IclR family transcriptional regulator [K20539]
  PSYCG_06235: AMP-dependent synthetase [K01897; EC 6.2.1.3]
  PSYCG_06240: AMP-dependent synthetase [K01897; EC 6.2.1.3]
  PSYCG_11655: long-chain fatty acid--CoA ligase [K01897; EC 6.2.1.3]
  PSYCG_11660: long-chain fatty acid--CoA ligase [K01897; EC 6.2.1.3]
  PSYCG_12615: Fur family transcriptional regulator [K09823]
  PSYCG_01445: GTP cyclohydrolase [K01497; EC 3.5.4.25]
  PSYCG_13370: diaminohydroxyphosphoribosylaminopyrimidine deaminase [K11752; EC 3.5.4.26, 1.1.1.193]
  PSYCG_06980: hypothetical protein [K09936]
  PSYCG_06985: membrane protein [K09936]
  PSYCG_09095: transporter [K18139]
  PSYCG_13385: insertase [K03217]
  PSYCG_11805: preprotein translocase subunit SecE [K03073]
  PSYCG_00540: preprotein translocase subunit SecG [K03075]
  secY (PSYCG_02820): preprotein translocase subunit SecY [K03076]
  PSYCG_05795: preprotein translocase subunit YidC [K03210]
  secA (PSYCG_01605): preprotein translocase subunit SecA [K03070; EC 7.4.2.8]
  PSYCG_07755: cell division protein FtsY [K03110]
  PSYCG_08985: preprotein translocase subunit SecB [K03071]
  PSYCG_10780: signal recognition particle protein Srp54 [K03106; EC 3.6.5.4]
